Stanieria-Cyanosphaera (paromita98/RECONSTRUCTION-OF-GENOME-SCALE-METABOLIC-MODEL): pyruvate fermentation to butanoate
Organism: Stanieria cyanosphaera
21 reactions and 1 gene.

1. Acetyl-CoA:acetyl-CoA C-acetyltransferase, EC 2.3.1.9
   2 Acetyl-CoA <-> CoA + Acetoacetyl-CoA  (cytosol)
   Genes: NC_019748_1_4786513_4787691

2. (S)-3-Hydroxybutanoyl-CoA:NAD+ oxidoreductase, EC 1.1.1.35
   NAD + (S)-3-Hydroxybutyryl-CoA <-> H+ + NADH + Acetoacetyl-CoA  (cytosol)

3. butanoyl-CoA:acetyl-CoA C-butanoyltransferase, EC 2.3.1.9, 2.3.1.16
   Acetyl-CoA + Butyryl-CoA <-> CoA + 3-Oxohexanoyl-CoA  (cytosol)

4. (S)-Hydroxyhexanoyl-CoA:NAD+ oxidoreductase, EC 1.1.1.35
   NAD + (S)-Hydroxyhexanoyl-CoA <-> H+ + NADH + 3-Oxohexanoyl-CoA  (cytosol)

5. (S)-3-Hydroxyhexadecanoyl-CoA:NAD+ oxidoreductase, EC 1.1.1.35
   NAD + (S)-3-Hydroxyhexadecanoyl-CoA <-> H+ + NADH + 3-Oxopalmitoyl-CoA  (cytosol)

6. (S)-3-Hydroxydodecanoyl-CoA:NAD+ oxidoreductase, EC 1.1.1.35
   NAD + (S)-3-Hydroxydodecanoyl-CoA <-> H+ + NADH + 3-Oxododecanoyl-CoA  (cytosol)

7. (S)-Hydroxydecanoyl-CoA:NAD+ oxidoreductase, EC 1.1.1.35
   NAD + (S)-Hydroxydecanoyl-CoA <-> H+ + NADH + 3-Oxodecanoyl-CoA  (cytosol)

8. (S)-Hydroxyoctanoyl-CoA:NAD+ oxidoreductase, EC 1.1.1.35
   NAD + (S)-Hydroxyoctanoyl-CoA <-> H+ + NADH + 3-Oxooctanoyl-CoA  (cytosol)

9. 3alpha,7alpha,24-trihydroxy-5beta-cholestanoyl-CoA:NAD+ oxidoreductase, EC 1.1.1.35
   NAD + 3alpha,7alpha,24-Trihydroxy-5beta-cholestanoyl-CoA <-> H+ + NADH + 3alpha,7alpha-Dihydroxy-5beta-24-oxocholestanoyl-CoA  (cytosol)

10. 3alpha,7alpha,12alpha,24-tetrahydroxy-5beta-cholestanoyl-CoA:NAD+ oxidoreductase, EC 1.1.1.35
   NAD + 3alpha,7alpha,12alpha,24-Tetrahydroxy-5beta-cholestanoyl-CoA <-> H+ + NADH + 3alpha,7alpha,12alpha-Trihydroxy-5beta-24-oxocholestanoyl-CoA  (cytosol)

11. 3alpha,7alpha,12alpha,24-tetrahydroxy-5beta-cholestanoyl-CoA:NAD+ oxidoreductase, EC 1.1.1.35
   NAD + (24R,25R)-3alpha,7alpha,12alpha,24-Tetrahydroxy-5beta-cholestan-26- oyl-CoA <-> H+ + NADH + 3alpha,7alpha,12alpha-Trihydroxy-5beta-24-oxocholestanoyl-CoA  (cytosol)

12. (3S)-3-Hydroxyacyl-CoA:NAD+ oxidoreductase, EC 1.1.1.35
   NAD + (Hydroxymethylphenyl)succinyl-CoA <-> H+ + NADH + Benzoylsuccinyl-CoA  (cytosol)

13. (S)-3-hydroxyacyl-CoA:NAD+ oxidoreductase, EC 1.1.1.35
   H+ + NADH + 3-Oxoadipyl-CoA -> NAD + (3S)-3-Hydroxyadipyl-CoA  (cytosol)

14. (3S)-3-Hydroxyacyl-CoA:NAD+ oxidoreductase, EC 1.1.1.35
   NAD + (S)-3-Hydroxyacyl-CoA <-> H+ + NADH + 3-Oxoacyl-CoA  (cytosol)

15. (S)-3-Hydroxytetradecanoyl-CoA:NAD+ oxidoreductase, EC 1.1.1.35
   H+ + NADH + 3-Oxotetradecanoyl-CoA -> NAD + (S)-3-Hydroxytetradecanoyl-CoA  (cytosol)

16. rxn07680, EC 1.1.1.35
   NAD + 3-Hydroxy-OPC8-CoA <-> H+ + NADH + 3-Oxo-OPC8-CoA  (cytosol)

17. rxn07684, EC 1.1.1.35
   NAD + 3-Hydroxy-OPC6-CoA <-> H+ + NADH + 3-Oxo-OPC6-CoA  (cytosol)

18. rxn07688, EC 1.1.1.35
   NAD + 3-Hydroxy-OPC4-CoA <-> H+ + NADH + 3-Oxo-OPC4-CoA  (cytosol)

19. 3-hydroxy-5-methylhex-4-enoyl-CoA:NAD+ oxidoreductase, EC 1.1.1.35
   NAD + 3-Hydroxy-5-methylhex-4-enoyl-CoA <-> H+ + NADH + 5-Methyl-3-oxo-4-hexenoyl-CoA  (cytosol)

20. 3-hydroxyacyl-CoA dehydrogenase (3-oxooctadecanoyl-CoA), EC 1.1.1.35
   NAD + (S)-3-Hydroxyoctadecanoyl-CoA -> H+ + NADH + 3-Oxostearoyl-CoA  (cytosol)

21. 3-Hydroxy-2-methylpropanoate:NAD+ oxidoreductase, EC 1.1.1.31
   NAD + (2R)-3-hydroxy-2-methylpropanoate <-> H+ + NADH + (2S)-2-methyl-3-oxopropanoate  (cytosol)